One subsystem of AGORA2 Clostridioides difficile 002 P50 2011, a genome-scale metabolic model of Clostridioides difficile 002 P50 2011, version 2.01: 12 reactions and 23 genes.

1. 4-amino-5-hydroxymethyl-2-methylpyrimidine synthetase
   5-amino-1-(5-phospho-D-ribosyl)imidazole + H2O → 4-Amino-5-hydroxymethyl-2-methylpyrimidine + glycolaldehyde + 0.5 O2 + phosphate  (cytosol)
   Genes: HMPREF1122_RS03270

2. hydroxymethylpyrimidine kinase (ATP), EC 2.7.1.49
   4-Amino-5-hydroxymethyl-2-methylpyrimidine + ATP → 4-Amino-2-methyl-5-phosphomethylpyrimidine + ADP + H+  (cytosol)
   Genes: HMPREF1122_RS03755

3. phosphomethylpyrimidine kinase, EC 2.7.4.7
   4-Amino-2-methyl-5-phosphomethylpyrimidine + ATP → 2-Methyl-4-amino-5-hydroxymethylpyrimidine diphosphate + ADP  (cytosol)
   Genes: 997827.4.3001_18.peg

4. thiamine-phosphate diphosphorylase, EC 2.5.1.3
   2-Methyl-4-amino-5-hydroxymethylpyrimidine diphosphate + 4-Methyl-5-(2-phosphoethyl)-thiazole + H+ → Diphosphate + Thiamin monophosphate  (cytosol)
   Genes: HMPREF1122_RS03745

5. Thiamine-phosphate diphosphorylase
   2-Methyl-4-amino-5-hydroxymethylpyrimidine diphosphate + 4-Methyl-5-[2-(phosphonooxy)ethyl]-1,3-thiazole-2-carboxylate + 2 H+ ⇌ CO2 + Diphosphate + Thiamin monophosphate  (cytosol)
   Genes: 997827.4.3003_5.peg or 997827.4.3105_5.peg

6. 4-amino-2-methyl-5-phosphomethylpyrimidine synthetase
   5-amino-1-(5-phospho-D-ribosyl)imidazole + H2O + NAD+ → 4-Amino-2-methyl-5-phosphomethylpyrimidine + 2 Formate + 3 H+ + NADH  (cytosol)

7. tRNA uracil 4-sulfurtransferase
   Adenylyl-[ThiS protein] + S-sulfanylcysteine-[IscS protein] + NADPH ⇌ AMP + HS-[IscS protein] + NADP+ + Thiocarboxy-[ThiS protein]  (cytosol)
   Genes: 997827.4.1664_15.peg

8. Thiazole synthase
   1-deoxy-D-xylulose 5-phosphate + Iminoglycine + Thiocarboxy-[ThiS protein] ⇌ 2-[(2R,5Z)-2-Carboxy-4-methylthiazol-5(2H)-ylidene]ethyl phosphate + 2 H2O + H+ + [ThiS protein]  (cytosol)
   Genes: 997827.4.3103.peg

9. thiazole phosphate synthesis
   ATP + L-cysteine + 1-deoxy-D-xylulose 5-phosphate + L-tyrosine → 4-Hydroxy-benzyl alcohol + 4-Methyl-5-(2-phosphoethyl)-thiazole + L-alanine + AMP + CO2 + H2O + H+ + Diphosphate  (cytosol)
   Genes: HMPREF1122_RS03255 and unknown gene and HMPREF1122_RS03265 and unknown gene and (WP_003429288.1 or HMPREF1122_RS06185 or WP_003432203.1 or HMPREF1122_RS10330 or HMPREF1122_RS04160 or HMPREF1122_RS09300) and HMPREF1122_RS03260

10. Thiamin Pyrophosphokinase (Ec 2.7.6.2)
   ATP + Thiamin → AMP + H+ + Thiamine diphosphate  (cytosol)
   Genes: steA or HMPREF1122_RS00135

11. thiaminase, EC 3.5.99.2
   H2O + Thiamin → 4-Amino-5-hydroxymethyl-2-methylpyrimidine + 4-Methyl-5-(2-hydroxyethyl)-thiazole + H+  (cytosol)
   Genes: WP_003432181.1 or HMPREF1122_RS11185

12. hydroxyethylthiazole kinase, EC 2.7.1.50
   4-Methyl-5-(2-hydroxyethyl)-thiazole + ATP → 4-Methyl-5-(2-phosphoethyl)-thiazole + ADP + H+  (cytosol)
   Genes: WP_003430016.1 or HMPREF1122_RS03750

Genes: HMPREF1122_RS03270, 997827.4.3103.peg, WP_003430016.1, HMPREF1122_RS03750, HMPREF1122_RS03755, 997827.4.3001_18.peg, 997827.4.1664_15.peg, HMPREF1122_RS03255, HMPREF1122_RS03265, WP_003429288.1, HMPREF1122_RS06185, WP_003432203.1, HMPREF1122_RS10330, HMPREF1122_RS04160, HMPREF1122_RS09300, HMPREF1122_RS03260, steA, HMPREF1122_RS00135, WP_003432181.1, HMPREF1122_RS11185, HMPREF1122_RS03745, 997827.4.3003_5.peg, 997827.4.3105_5.peg

Subsystem: Thiamine metabolism